One subsystem of Nostoc-punctiforme (paromita98/RECONSTRUCTION-OF-GENOME-SCALE-METABOLIC-MODEL), a genome-scale metabolic model of Nostoc punctiforme: 3 reactions and 2 genes.

1. L-Cysteine:2-oxoglutarate aminotransferase, EC 2.6.1.1
   2-Oxoglutarate + L-Cysteine <-> L-Glutamate + Mercaptopyruvate  (cytosol)
   Genes: NC_010628_1_241149_239992 or NC_010628_1_5222680_5223762

2. 3-mercaptopyruvate:cyanide sulfurtransferase, EC 2.8.1.2
   Mercaptopyruvate + HCN <-> H+ + Pyruvate + Thiocyanate  (cytosol)

3. Mercaptoethanol:cyanide sulfurtransferase, EC 2.8.1.2
   HCN + Thioglycol <-> H+ + Ethanol + Thiocyanate  (cytosol)

Genes: NC_010628_1_241149_239992, NC_010628_1_5222680_5223762

Subsystem: L-cysteine degradation III